One subsystem of Path2Models BMID000000140374, a genome-scale metabolic model of Pantoea ananatis (strain LMG 20103): 6 reactions and 14 genes.
The model assigns no subsystems; reactions are grouped by the KEGG pathway of their KEGG reaction, so a group may be only a fragment of its pathway. Arrows are two-way because the pipeline did not curate directions.

- H2O + citraconate(2-) ⇌ D-erythro-3-methylmalate(2-) in the intracellular. R03898 (EC 4.2.1.35), encoded by PANA_0703 or PANA_0704 or PANA_3287 or PANA_3288. KEGG R03898.
- NADH(2-) + CO(2) + 2-oxobutanoate ⇌ D-erythro-3-methylmalate(2-) + NAD(+) in the intracellular. (2R,3S)-3-methylmalate:NAD+ oxidoreductase (EC 1.1.1.85, 1.1.1.n5), encoded by PANA_0705. KEGG R00994.
- H2O + citraconate(2-) ⇌ D-citramalate(2-) in the intracellular. (R)-2-Methylmalate hydro-lyase (EC 4.2.1.35), encoded by PANA_0703 or PANA_0704 or PANA_3287 or PANA_3288. KEGG R03896.
- H(+) + 2 pyruvate ⇌ CO(2) + 2-acetyllactate in the intracellular. pyruvate:pyruvate acetaldehydetransferase (decarboxylating) (EC 2.2.1.6, 4.1.3.18), encoded by PANA_0707 or PANA_0708 or PANA_3828 or PANA_3829 or PANA_3969 or MetaCyc_GJNK_3930_MONOMER. KEGG R00006, R00226.
- H(+) + 2-acetyllactate ⇌ CO(2) + (R)-acetoin in the intracellular. 2-Acetolactate carboxy-lyase (EC 4.1.1.5), encoded by PANA_3968. KEGG R02947, R02948.
- CoA + itaconate(2-) + ATP ⇌ itaconyl-CoA(5-) + ADP + phosphate in the intracellular. Itaconate:CoA ligase (ADP-forming) (EC 6.2.1.5), encoded by PANA_1177 or PANA_1179. KEGG R02404.

Genes: PANA_0703, PANA_0704, PANA_3287, PANA_3288, PANA_0705, PANA_0707, PANA_0708, PANA_3828, PANA_3829, PANA_3969, MetaCyc_GJNK_3930_MONOMER, PANA_3968, PANA_1177, PANA_1179

Subsystem: C5-Branched dibasic acid metabolism